GEM_coregenes_L_reuteri_in_MRS (Wannesvb/2025_GEMS_syncom_vagina): Methionine Metabolism
Organism: an organism or community that the file does not name
27 reactions and 10 genes.
The model file names no subsystems; reactions are grouped by the subsystem or pathway that their identifiers have in BiGG, VMH, KEGG or MetaCyc, so a group may be only a fragment of its pathway.

1. Acireductone dioxygenase (ARD_1), EC 1.13.11.54
   1,2-Dihydroxy-5-(methylthio)pent-1-en-3-one + O2 → 4-Methylthio-2-oxobutanoate + Formate + H+  (cytosol)

2. Methionine transaminase (ARAT), EC 2.6.1.5, 2.6.1.57
   4-Methylthio-2-oxobutanoate + L-Glutamate ⇌ 2-Oxoglutarate + H+ + L-Methionine  (cytosol)
   Genes: GCA_001756765_1_ASM175676v1_protein_faa_OFB59900_1

3. Methionine adenosyltransferase (METAT), EC 2.5.1.6
   ATP + H2O + L-Methionine → S-Adenosyl-L-methionine + Phosphate + Diphosphate  (cytosol)
   Genes: GCF_001703865_1_ASM170386v1_protein_faa_WP_065867508_1

4. Homocysteine S-methyltransferase (HCYSMT), EC 2.1.1.10
   S-Adenosyl-L-methionine + L-Homocysteine → S-Adenosyl-L-homocysteine + H+ + L-Methionine  (cytosol)
   Genes: GCF_002156605_1_ASM215660v1_protein_faa_WP_019254293_1

5. S-adenosylhomocysteine nucleosidase (AHCYSNS), EC 3.2.2.9
   S-Adenosyl-L-homocysteine + H2O → Adenine + S-Ribosyl-L-homocysteine  (cytosol)
   Genes: GCF_020784845_1_ASM2078484v1_protein_faa_WP_003668310_1

6. S-ribosylhomocysteine cleavage enzyme (RHCCE), EC 4.4.1.21
   S-Ribosyl-L-homocysteine → 4,5-dihydroxy-2,3-pentanedione + L-Homocysteine  (cytosol)
   Genes: GCF_020785305_1_ASM2078530v1_protein_faa_WP_086131365_1

7. 4,5-dihydroxy-2,3-pentanedione cyclization (spontaneous) (DHPTDCs2)
   4,5-dihydroxy-2,3-pentanedione → (2R,4S)-2-methyl-2,4-dihydroxydihydrofuran-3-one  (cytosol)
   Genes: none (spontaneous)

8. (2R,4S)-2-methyl-2,3,3,4-tetrahydroxytetrahydrofuran synthesis (spontaneous) (MTHTHFSs)
   H2O + (2R,4S)-2-methyl-2,4-dihydroxydihydrofuran-3-one → (2R,4S)-2-methyl-2,3,3,4-tetrahydroxytetrahydrofuran  (cytosol)
   Genes: none (spontaneous)

9. Adenosylhomocysteinase (AHCi), EC 3.3.1.1
   S-Adenosyl-L-homocysteine + H2O ⇌ Adenosine + L-Homocysteine  (cytosol)

10. Methionine synthase (METS), EC 2.1.1.13
   5-Methyltetrahydrofolate + L-Homocysteine → H+ + L-Methionine + 5,6,7,8-Tetrahydrofolate  (cytosol)
   Genes: GCF_000010005_1_ASM1000v1_protein_faa_WP_003669376_1

11. Methionine g lyase (METGL), EC 4.4.1.11
   H2O + L-Methionine → 2-Oxobutanoate + Methanethiol + Ammonium  (cytosol)
   Genes: GCF_020785535_1_ASM2078553v1_protein_faa_WP_003667321_1

12. O acetylhomoserine  thiol  lyase (AHSERL), EC 2.5.1.49
   O Acetyl L homoserine + Methanethiol → Acetate + H+ + L-Methionine  (cytosol)

13. Metb1 (rev) (METB1), EC 2.5.1.48
   O Acetyl L homoserine + L-Cysteine ⇌ Acetate + L-Cystathionine + H+  (cytosol)
   Genes: GCF_020785535_1_ASM2078553v1_protein_faa_WP_003667321_1

14. Cystathionine g lyase (CYSTGL), EC 4.4.1.1
   L-Cystathionine + H2O → 2-Oxobutanoate + L-Cysteine + Ammonium  (cytosol)
   Genes: GCF_020785535_1_ASM2078553v1_protein_faa_WP_003667321_1

15. O-succinylhomoserine lyase (L-cysteine) (SHSL1), EC 2.5.1.48
   L-Cysteine + O-Succinyl-L-homoserine → L-Cystathionine + H+ + Succinate  (cytosol)
   Genes: GCF_020785535_1_ASM2078553v1_protein_faa_WP_003667321_1

16. Cystathionine b-lyase (CYSTL), EC 4.4.1.8
   L-Cystathionine + H2O → L-Homocysteine + Ammonium + Pyruvate  (cytosol)
   Genes: GCF_020785535_1_ASM2078553v1_protein_faa_WP_003667321_1

17. 5 methyltetrahydropteroyltriglutamate homocysteine S methyltransferase (MHPGLUT), EC 2.1.1.14
   L-Homocysteine + 5 Methyltetrahydropteroyltri L glutamate C25H36N8O12 → Tetrahydropteroyltri L glutamate C24H34N8O12 + L-Methionine  (cytosol)
   Genes: GCF_000010005_1_ASM1000v1_protein_faa_WP_003669376_1

18. MS_1
   L-Homocysteine + 5 Methyltetrahydropteroyltri L glutamate C25H36N8O12 ⇌ Tetrahydropteroyltri L glutamate C24H34N8O12 + L-Methionine  (cytosol)

19. Methionine oxidation (spontaneous) (METOX1s)
   Hydrogen peroxide + L-Methionine → H2O + L-Methionine Sulfoxide  (cytosol)
   Genes: none (spontaneous)

20. L-methionine-S-oxide reductase (METSOXR1), EC 1.8.4.13, 1.8.4.14
   L-Methionine Sulfoxide + Reduced thioredoxin → H2O + L-Methionine + Oxidized thioredoxin  (cytosol)
   Genes: GCF_000010005_1_ASM1000v1_protein_faa_WP_011953507_1 or GCF_001046835_1_ASM104683v1_protein_faa_WP_003665495_1

21. Methionine oxidation 2 (spontaneous) (METOX2s)
   Hydrogen peroxide + L-Methionine → H2O + L-methionine-R-sulfoxide  (cytosol)
   Genes: none (spontaneous)

22. L-methionine-R-sulfoxide reductase (METSOXR2), EC 1.8.4.14
   L-methionine-R-sulfoxide + Reduced thioredoxin → H2O + L-Methionine + Oxidized thioredoxin  (cytosol)
   Genes: GCF_001046835_1_ASM104683v1_protein_faa_WP_003665495_1

23. O-succinylhomoserine lyase (H2S) (SHSL2r), EC 2.5.1.-, 2.5.1.48
   Hydrogen sulfide + O-Succinyl-L-homoserine ⇌ H+ + L-Homocysteine + Succinate  (cytosol)
   Genes: GCF_020785535_1_ASM2078553v1_protein_faa_WP_003667321_1

24. Homoserine O trans acetylase (HSERTA), EC 2.3.1.31
   Acetyl-CoA + L-Homoserine → O Acetyl L homoserine + CoA  (cytosol)
   Genes: GCF_025189645_1_ASM2518964v1_protein_faa_WP_003669259_1

25. O acetylhomoserine  thiol  lyase (AHSERL2), EC 2.5.1.49
   O Acetyl L homoserine + Hydrogen sulfide → Acetate + H+ + L-Homocysteine  (cytosol)
   Genes: GCF_020785535_1_ASM2078553v1_protein_faa_WP_003667321_1

26. Homoserine O-succinyltransferase (HSST), EC 2.3.1.46
   L-Homoserine + Succinyl-CoA → CoA + O-Succinyl-L-homoserine  (cytosol)
   Genes: GCF_025189645_1_ASM2518964v1_protein_faa_WP_003669259_1

27. O succinylhomoserine lyase  elimination   reversible (SHSL4r), EC 2.5.1.48, 4.2.99.9
   H2O + O-Succinyl-L-homoserine → 2-Oxobutanoate + H+ + Ammonium + Succinate  (cytosol)
   Genes: GCF_020785535_1_ASM2078553v1_protein_faa_WP_003667321_1

Genes: GCF_020784845_1_ASM2078484v1_protein_faa_WP_003668310_1, GCF_020785535_1_ASM2078553v1_protein_faa_WP_003667321_1, GCA_001756765_1_ASM175676v1_protein_faa_OFB59900_1, GCF_002156605_1_ASM215660v1_protein_faa_WP_019254293_1, GCF_025189645_1_ASM2518964v1_protein_faa_WP_003669259_1, GCF_001703865_1_ASM170386v1_protein_faa_WP_065867508_1, GCF_000010005_1_ASM1000v1_protein_faa_WP_003669376_1, GCF_000010005_1_ASM1000v1_protein_faa_WP_011953507_1, GCF_001046835_1_ASM104683v1_protein_faa_WP_003665495_1, GCF_020785305_1_ASM2078530v1_protein_faa_WP_086131365_1